One subsystem of AGORA2 Staphylococcus aureus M0571, a genome-scale metabolic model of Staphylococcus aureus M0571, version 2.01: 24 reactions and 12 genes.

1. Hydroxybenzoate octaprenyltransferase, EC 2.5.1.39
   4-hydroxybenzoate + all-trans-Octaprenyl diphosphate => 3-Octaprenyl-4-hydroxybenzoate + Diphosphate  (cytosol)
   MetaNetX MNXR55621

2. Octaprenyl-hydroxybenzoate decarboxylase, EC 4.1.1.-
   3-Octaprenyl-4-hydroxybenzoate + proton => 2-Octaprenylphenol + Carbon dioxide  (cytosol)
   MetaNetX MNXR3978

3. 2-Octaprenylphenol hydroxylase (anaerobic)
   2-Octaprenylphenol + 2 ATP + 3 Water + Nicotinamide adenine dinucleotide => 2-Octaprenyl-6-hydroxyphenol + 2 ADP + 3 proton + Nicotinamide adenine dinucleotide - reduced + 2 hydrogenphosphate  (cytosol)
   MetaNetX MNXR3981

4. 2-octaprenyl-6-hydroxyphenol methylase, EC 2.1.1.222, 2.1.1.64
   2-Octaprenyl-6-hydroxyphenol + S-Adenosyl-L-methionine => 2-Octaprenyl-6-methoxyphenol + S-Adenosyl-L-homocysteine + proton  (cytosol)
   MetaNetX MNXR3953

5. 2-octaprenyl-6-methoxyphenol hydroxylase (anaerobic), EC 1.14.13.-
   2-Octaprenyl-6-methoxyphenol + 2 ATP + 3 Water + Nicotinamide adenine dinucleotide => 2-Octaprenyl-6-methoxy-1,4-benzoquinol + 2 ADP + 3 proton + Nicotinamide adenine dinucleotide - reduced + 2 hydrogenphosphate  (cytosol)

6. 2-Octaprenyl-6-methoxy-benzoquinol methylase, EC 2.1.1.201
   2-Octaprenyl-6-methoxy-1,4-benzoquinol + S-Adenosyl-L-methionine => 2-Octaprenyl-3-methyl-6-methoxy- 1,4-benzoquinol + S-Adenosyl-L-homocysteine + proton  (cytosol)
   MetaNetX MNXR69584

7. 2-Octaprenyl-3-methyl-6-methoxy-1,4-benzoquinol hydroxylase (anaerobic), EC 1.14.13.-
   2-Octaprenyl-3-methyl-6-methoxy- 1,4-benzoquinol + 2 ATP + 3 Water + Nicotinamide adenine dinucleotide => 2-Octaprenyl-3-methyl-5-hydroxy-6-methoxy-1,4-benzoquinol + 2 ADP + 3 proton + Nicotinamide adenine dinucleotide - reduced + 2 hydrogenphosphate  (cytosol)
   MetaNetX MNXR69587

8. 3-Dimethylubiquinonol 3-methyltransferase, EC 2.1.1.64
   2-Octaprenyl-3-methyl-5-hydroxy-6-methoxy-1,4-benzoquinol + S-Adenosyl-L-methionine => S-Adenosyl-L-homocysteine + proton + Ubiquinol-8  (cytosol)
   MetaNetX MNXR1632

9. S-adenosylmethione,2-demthylmenaquinone methyltransferase (menaquinone 7)
   S-Adenosyl-L-homocysteine + Menaquinol 7 + Nicotinamide adenine dinucleotide phosphate => 2-Demethylmenaquinone 7 + S-Adenosyl-L-methionine + Nicotinamide adenine dinucleotide phosphate - reduced  (cytosol)
   MetaNetX MNXR93929

10. 1,4-dihydroxy-2-naphthoate polyprenyltransferase, EC 2.5.1.74
   2-Demethylmenaquinone 7 + Carbon dioxide + Nicotinamide adenine dinucleotide - reduced + Diphosphate => 1,4-Dihydroxy-2-naphthoate + all-trans-Heptaprenyl diphosphate + Nicotinamide adenine dinucleotide  (cytosol)
   MetaNetX MNXR79883

11. 1,4-dihydroxy-2-naphthoate octaprenyltransferase
   1,4-Dihydroxy-2-naphthoate + all-trans-Octaprenyl diphosphate => 2-Demethylmenaquinone 8 + Carbon dioxide + proton + Diphosphate  (cytosol)
   Genes: 1158536.3.2002.peg

12. S-adenosylmethione:2-demthylmenaquinone methyltransferase (menaquinone 8)
   2-Demethylmenaquinone 8 + S-Adenosyl-L-methionine <=> S-Adenosyl-L-homocysteine + proton + Menaquinone 8  (cytosol)
   Genes: 1158536.3.1283.peg or 1158536.3.2492.peg
   MetaNetX MNXR68360

13. 1,4-dihydroxy-2-naphthoate octaprenyltransferase, EC 2.5.1.74
   1,4-Dihydroxy-2-naphthoate + proton + all-trans-Octaprenyl diphosphate => 2-Demethylmenaquinol 8 + Carbon dioxide + Diphosphate  (cytosol)
   MetaNetX MNXR55224

14. S-adenosylmethione:2-demthylmenaquinole methyltransferase (menaquinone 8), EC 2.1.1.163
   2-Demethylmenaquinol 8 + S-Adenosyl-L-methionine => S-Adenosyl-L-homocysteine + proton + Menaquinol 8  (cytosol)
   MetaNetX MNXR710

15. 2 succinyl 6 hydroxy 2 4 cyclohexadiene 1 carboxylate synthase, EC 4.2.99.20, 2.2.1.9
   2-Oxoglutarate + proton + Isochorismate <=> 2-Succinyl-6-hydroxy-2,4-cyclohexadiene-1-carboxylate + Carbon dioxide + Pyruvate  (cytosol)
   MetaNetX MNXR27537

16. O-succinylbenzoate-CoA synthase, EC 4.2.1.-
   2-Succinyl-6-hydroxy-2,4-cyclohexadiene-1-carboxylate => Water + o-Succinylbenzoate  (cytosol)
   Genes: 1158536.3.134.peg
   MetaNetX MNXR4945

17. o-succinylbenzoate-CoA ligase, EC 6.2.1.26
   ATP + Coenzyme A + o-Succinylbenzoate => AMP + Diphosphate + O-Succinylbenzoyl-CoA  (cytosol)
   Genes: 1158536.3.135.peg
   MetaNetX MNXR4944

18. 1,4-dihydroxy-2-naphthoyl-CoA synthase
   proton + O-Succinylbenzoyl-CoA => 1,4-Dihydroxy-2-naphthoyl-CoA + Water  (cytosol)
   Genes: UIK_RS14285

19. 1,4-dihydroxy-2-naphthoyl-CoA hydrolase
   1,4-Dihydroxy-2-naphthoyl-CoA + Water => Coenzyme A + 1,4-Dihydroxy-2-naphthoate + proton  (cytosol)
   Genes: 1158536.3.1907.peg

20. naphthoate synthase, EC 4.1.3.36
   O-Succinylbenzoyl-CoA => Coenzyme A + 1,4-Dihydroxy-2-naphthoate  (cytosol)
   Genes: 1158536.3.2006.peg
   MetaNetX MNXR3857

21. 4-hydroxybenzoate:pyruvate ligase, reversible
   4-hydroxybenzoate + Pyruvate <=> chorismate  (cytosol)

22. isochorismate synthase, EC 5.4.99.6
   chorismate <=> Isochorismate  (cytosol)
   Genes: 1158536.3.2003.peg
   MetaNetX MNXR3070

23. 2-succinyl-5-enolpyruvyl-6-hydroxy-3-cyclohexene-1-carboxylic-acid synthase, EC 2.2.1.9
   2-Oxoglutarate + proton + Isochorismate => 2-Succinyl-5-enolpyruvyl-6-hydroxy-3-cyclohexene-1-carboxylate + Carbon dioxide  (cytosol)
   Genes: 1158536.3.2004.peg
   MetaNetX MNXR57284

24. 2-succinyl-6-hydroxy-2,4-cyclohexadiene-1-carboxylate synthase, EC 4.2.99.20
   2-Succinyl-5-enolpyruvyl-6-hydroxy-3-cyclohexene-1-carboxylate => 2-Succinyl-6-hydroxy-2,4-cyclohexadiene-1-carboxylate + Pyruvate  (cytosol)
   Genes: 1158536.3.2005.peg or 1158536.3.2355.peg
   MetaNetX MNXR57288

Genes: 1158536.3.1283.peg, 1158536.3.2492.peg, 1158536.3.2002.peg, UIK_RS14285, 1158536.3.2003.peg, 1158536.3.1907.peg, 1158536.3.2006.peg, 1158536.3.2004.peg, 1158536.3.2005.peg, 1158536.3.2355.peg, 1158536.3.135.peg, 1158536.3.134.peg

Subsystem: Ubiquinone and other terpenoid-quinone biosynthesis